One subsystem of Path2Models BMID000000140605, a genome-scale metabolic model of Legionella pneumophila (strain Paris): 7 reactions and 1 gene.
The model assigns no subsystems; reactions are grouped by the KEGG pathway of their KEGG reaction, so a group may be only a fragment of its pathway. Arrows are two-way because the pipeline did not curate directions.

reaction | equation | compartment | EC | gene rule | PMID
L-Valine:pyruvate aminotransferase | 3-methyl-2-oxobutanoate + L-alanine zwitterion ⇌ L-valine zwitterion + pyruvate | intracellular | 2.6.1.66 | lpp2230 | -
L-Valine:NAD+ oxidoreductase(deaminating) | H(+) + NADH(2-) + NH4(+) + 3-methyl-2-oxobutanoate ⇌ L-valine zwitterion + H2O + NAD(+) | intracellular | 1.4.1.23, 1.4.1.9 | lpp2230 | -
L-leucine:NAD+ oxidoreductase (deaminating) | H(+) + NADH(2-) + NH4(+) + 4-methyl-2-oxopentanoate ⇌ L-leucine zwitterion + H2O + NAD(+) | intracellular | 1.4.1.9 | lpp2230 | -
L-Leucine:2-oxoglutarate aminotransferase | 4-methyl-2-oxopentanoate + L-glutamate ⇌ L-leucine zwitterion + 2-oxoglutarate | intracellular | 2.6.1.42, 2.6.1.6, 2.6.1.67 | lpp2230 | -
L-Valine:2-oxoglutarate aminotransferase | 3-methyl-2-oxobutanoate + L-glutamate ⇌ L-valine zwitterion + 2-oxoglutarate | intracellular | 2.6.1.42, 2.6.1.6 | lpp2230 | -
L-Isoleucine:2-oxoglutarate aminotransferase | 2-oxoglutarate + L-isoleucine zwitterion ⇌ (S)-3-methyl-2-oxovalerate + L-glutamate | intracellular | 2.6.1.42, 2.6.1.67 | lpp2230 | -
L-Isoleucine:NAD+ oxidoreductase(deaminating) | H2O + L-isoleucine zwitterion + NAD(+) ⇌ H(+) + NADH(2-) + NH4(+) + (S)-3-methyl-2-oxovalerate | intracellular | 1.4.1.9 | lpp2230 | -

Subsystem: Valine, leucine and isoleucine biosynthesis